One subsystem of 712531.0 (lanl/friendlyNets), a genome-scale metabolic model of Selenomonas sp. oral taxon 137: 23 reactions and 7 genes.
The model file names no subsystems; reactions are grouped by the subsystem or pathway that their identifiers have in BiGG, VMH, KEGG or MetaCyc, so a group may be only a fragment of its pathway.

1. (3R)-3-Hydroxybutanoyl-[acyl-carrier-protein] hydro-lyase, EC 2.3.1.85, 2.3.1.86, 4.2.1.58
   (R)-3-Hydroxyoctanoyl-[acyl-carrier protein] <=> (2E)-Octenoyl-[acp] + H2O  (cytosol)
   Genes: EFR41380.1

2. (3R)-3-Hydroxybutanoyl-[acyl-carrier-protein] hydro-lyase, EC 4.2.1.58
   (R)-3-Hydroxybutanoyl-[acyl-carrier protein] <=> But-2-enoyl-[acyl-carrier protein] + H2O  (cytosol)
   Genes: EFR41380.1

3. (3R)-3-Hydroxypalmitoyl-[acyl-carrier-protein] hydro-lyase, EC 2.3.1.85, 2.3.1.86, 4.2.1.59
   HMA <=> (2E)-Tetradecenoyl-[acp] + H2O  (cytosol)
   Genes: EFR41380.1

4. (3R)-3-Hydroxypalmitoyl-[acyl-carrier-protein]:NADP+ oxidoreductase, EC 1.1.1.100, 2.3.1.85, 2.3.1.86
   R-3-hydroxypalmitoyl-acyl-carrierprotein- + NADP <=> 3-oxohexadecanoyl-acp + NADPH  (cytosol)
   Genes: EFR40443.1

5. (3R)-3-Hydroxydodecanoyl-[acyl-carrier-protein]:NADP+ oxidoreductase, EC 1.1.1.100, 2.3.1.85, 2.3.1.86
   D-3-Hydroxydodecanoyl-[acp] + NADP <=> NADPH + 3-oxododecanoyl-acp  (cytosol)
   Genes: EFR40443.1

6. (3R)-3-Hydroxydecanoyl-[acyl-carrier-protein]:NADP+ oxidoreductase, EC 1.1.1.100, 2.3.1.85, 2.3.1.86
   (R)-3-Hydroxydecanoyl-[acyl-carrier protein] + NADP <=> 3-oxodecanoyl-acp + NADPH + H+  (cytosol)
   Genes: EFR40443.1

7. (3R)-3-Hydroxyhexanoyl-[acyl-carrier-protein]:NADP+ oxidoreductase, EC 1.1.1.100, 2.3.1.85, 2.3.1.86
   D-3-Hydroxyhexanoyl-[acp] + NADP <=> NADPH + 3-Oxohexanoyl-[acp]  (cytosol)
   Genes: EFR40443.1

8. (3R)-3-Hydroxybutanoyl-[acyl-carrier-protein] hydro-lyase, EC 2.3.1.85, 2.3.1.86, 4.2.1.58
   D-3-Hydroxyhexanoyl-[acp] <=> (2E)-Hexenoyl-[acp] + H2O  (cytosol)
   Genes: EFR41380.1

9. (3R)-3-Hydroxybutanoyl-[acyl-carrier protein]:NADP+ oxidoreductase, EC 1.1.1.100, 2.3.1.85, 2.3.1.86
   NADP + (R)-3-Hydroxybutanoyl-[acyl-carrier protein] <=> NADPH + Acetoacetyl-ACP  (cytosol)
   Genes: EFR40443.1

10. (3R)-3-Hydroxytetradecanoyl-[acyl-carrier-protein]:NADP+ oxidoreductase, EC 1.1.1.100, 2.3.1.85, 2.3.1.86
   NADP + HMA <=> NADPH + 3-oxotetradecanoyl-acp  (cytosol)
   Genes: EFR40443.1

11. (3R)-3-Hydroxybutanoyl-[acyl-carrier-protein] hydro-lyase, EC 2.3.1.85, 2.3.1.86, 4.2.1.58
   D-3-Hydroxydodecanoyl-[acp] <=> (2E)-Dodecenoyl-[acp] + H2O  (cytosol)
   Genes: EFR41380.1

12. Acetyl-CoA:carbon-dioxide ligase (ADP-forming), EC 6.4.1.2
   ATP + Acetyl-CoA + H2CO3 => ADP + Phosphate + H+ + Malonyl-CoA  (cytosol)
   Genes: EFR41886.1 or EFR41886.1

13. Malonyl-CoA:[acyl-carrier-protein] S-malonyltransferase, EC 2.3.1.39, 2.3.1.85, 2.3.1.86
   H+ + Malonyl-CoA + ACP <=> CoA + Malonyl-acyl-carrierprotein-  (cytosol)
   Genes: EFR40574.1 or EFR40561.1

14. butyryl-[acyl-carrier protein]:malonyl-[acyl-carrier-protein] C-acyltransferase (decarboxylating), EC 2.3.1.179, 2.3.1.180, 2.3.1.41
   Butyryl-ACP + Malonyl-acyl-carrierprotein- => 3-Oxohexanoyl-[acp] + CO2 + ACP  (cytosol)
   Genes: EFR40548.1

15. acetyl-CoA:[acyl-carrier-protein] S-acetyltransferase, EC 2.3.1.179, 2.3.1.180, 2.3.1.38
   Acetyl-CoA + ACP <=> CoA + Acetyl-ACP  (cytosol)
   Genes: EFR40561.1

16. Acyl-[acyl-carrier-protein]:malonyl-[acyl-carrier-protein] C-acyltransferase (decarboxylating), EC 2.3.1.179, 2.3.1.180, 2.3.1.41
   Acetyl-ACP + Malonyl-acyl-carrierprotein- => CO2 + Acetoacetyl-ACP + ACP  (cytosol)
   Genes: EFR40548.1

17. hexanoyl-[acyl-carrier protein]:malonyl-[acyl-carrier-protein] C-acyltransferase (decarboxylating), EC 2.3.1.179, 2.3.1.180, 2.3.1.41
   Hexanoyl-ACP + H+ + Malonyl-acyl-carrierprotein- => 3-oxooctanoyl-acp + CO2 + ACP  (cytosol)
   Genes: EFR40548.1

18. (3R)-3-Hydroxyoctanoyl-[acyl-carrier-protein]:NADP+ oxidoreductase, EC 1.1.1.100, 2.3.1.85, 2.3.1.86
   NADP + (R)-3-Hydroxyoctanoyl-[acyl-carrier protein] <=> NADPH + H+ + 3-oxooctanoyl-acp  (cytosol)
   Genes: EFR40443.1

19. FabH, EC 2.3.1.180
   Acetyl-CoA + Malonyl-acyl-carrierprotein- => Acetoacetyl-ACP + CoA + CO2  (cytosol)
   Genes: EFR40569.1

20. Decanoyl-[acyl-carrier protein]:malonyl-[acyl-carrier-protein] C-acyltransferase (decarboxylating), EC 2.3.1.179, 2.3.1.180, 2.3.1.41
   Decanoyl-ACP + Malonyl-acyl-carrierprotein- => 3-oxododecanoyl-acp + CO2 + ACP  (cytosol)
   Genes: EFR40548.1

21. dodecanoyl-[acyl-carrier-protein]:malonyl-[acyl-carrier-protein] C-acyltransferase (decarboxylating), EC 2.3.1.179, 2.3.1.180, 2.3.1.41
   Dodecanoyl-ACP + Malonyl-acyl-carrierprotein- => 3-oxotetradecanoyl-acp + CO2 + ACP  (cytosol)
   Genes: EFR40548.1

22. Tetradecanoyl-[acyl-carrier protein]:malonyl-[acyl-carrier-protein] C-acyltransferase (decarboxylating), EC 2.3.1.179, 2.3.1.180, 2.3.1.41
   Myristoyl-ACP + Malonyl-acyl-carrierprotein- => CO2 + 3-oxohexadecanoyl-acp + ACP  (cytosol)
   Genes: EFR40548.1

23. Octanoyl-[acyl-carrier protein]:malonyl-[acyl-carrier-protein] C-acyltransferase (decarboxylating), EC 2.3.1.179, 2.3.1.180, 2.3.1.41
   Octanoyl-ACP + Malonyl-acyl-carrierprotein- => CO2 + 3-oxodecanoyl-acp + ACP  (cytosol)
   Genes: EFR40548.1

Genes: EFR41380.1, EFR40548.1, EFR40569.1, EFR40443.1, EFR40574.1, EFR40561.1, EFR41886.1

Subsystem: Fatty acid biosynthesis